# Degradation of aromatic compounds - Companilactobacillus crustorum
KEGG pathway lct01220
Organism: Companilactobacillus crustorum (Prokaryotes > Bacteria > Bacilli > Companilactobacillus)
Projected from a reference pathway through KEGG orthologs, so not all of it need apply to this organism.
Class: Pathway map

Microorganisms are known to be capable of degrading diverse chemical substances including man-made chemicals in the environment that are mostly aromatic compounds. This diagram illustrates combination patterns of reaction modules for biodegradation of aromatic compounds, consisting of three main types of ring dihydroxylation modules, followed by meta- or ortho-cleavage modules, together with an optional preprocessing module for converting methyl group to carboxyl group on the aromatic ring.

Reactions
2-Hydroxymuconate <=> gamma-Oxalocrotonate (R03966, EC 5.3.2.6). Catalysed by 4-oxalocrotonate tautomerase: BI355_1041.
Acetaldehyde => Acetyl-CoA. Acetaldehyde + CoA + NAD+ <=> Acetyl-CoA + NADH + H+ (R00228, EC 1.2.1.10). Catalysed by acetaldehyde dehydrogenase / alcohol dehydrogenase: BI355_0651.
2-Hydroxy-5-methyl-cis,cis-muconate <=> 2-Oxo-5-methyl-cis-muconate (R05389, EC 5.3.2.6). Catalysed by 4-oxalocrotonate tautomerase: BI355_1041.
4-Methylbenzyl alcohol => p-Tolualdehyde. 4-Methylbenzyl alcohol + NAD+ <=> p-Tolualdehyde + NADH + H+ (R05282, EC 1.1.1.90). Catalysed by aryl-alcohol dehydrogenase: BI355_1148.
2-Methylbenzyl alcohol => 2-Methylbenzaldehyde. 2-Methylbenzyl alcohol + NAD+ <=> 2-Methylbenzaldehyde + NADH + H+ (R05348, EC 1.1.1.90). Catalysed by aryl-alcohol dehydrogenase: BI355_1148.
3-Methylbenzyl alcohol => 3-Methylbenzaldehyde. 3-Methylbenzyl alcohol + NAD+ <=> 3-Methylbenzaldehyde + NADH + H+ (R05347, EC 1.1.1.90). Catalysed by aryl-alcohol dehydrogenase: BI355_1148.
Benzyl alcohol => Benzaldehyde. Benzyl alcohol + NAD+ <=> Benzaldehyde + NADH + H+ (R01763, EC 1.1.1.90). Catalysed by aryl-alcohol dehydrogenase: BI355_1148.
2-Carboxy-2,5-dihydro-5-oxofuran-2-acetate => 2-Oxo-2,3-dihydrofuran-5-acetate. 2-Carboxy-2,5-dihydro-5-oxofuran-2-acetate <=> 2-Oxo-2,3-dihydrofuran-5-acetate + CO2 (R03470, EC 4.1.1.44). Catalysed by 4-carboxymuconolactone decarboxylase: BI355_1885, BI355_2048.
1-Hydroxymethylnaphthalene => 1-Naphthaldehyde. 1-Hydroxymethylnaphthalene + NAD+ <=> 1-Naphthaldehyde + NADH + H+ (R06917, EC 1.1.1.1). Catalysed by acetaldehyde dehydrogenase / alcohol dehydrogenase: BI355_0651.
(2-Naphthyl)methanol => 2-Naphthaldehyde. (2-Naphthyl)methanol + NAD+ <=> 2-Naphthaldehyde + NADH + H+ (R06927, EC 1.1.1.1). Catalysed by acetaldehyde dehydrogenase / alcohol dehydrogenase: BI355_0651.
